Carbohydrates and related molecules in an organism or community that the file does not name
Subsystem of NP_bin_15_pep (JianfengLiu1/Biohydrogen_GEMs_iMeta), a genome-scale metabolic model of an organism or community that the file does not name. It holds 3 reactions and 3 genes.
The model file names no subsystems; reactions are grouped by the subsystem or pathway that their identifiers have in BiGG, VMH, KEGG or MetaCyc, so a group may be only a fragment of its pathway.

reaction | equation | compartment | EC | gene rule | PMID
Arabinose reductase | L-Arabinose + H+ + Nicotinamide adenine dinucleotide phosphate - reduced <=> L Arabinitol + Nicotinamide adenine dinucleotide phosphate | cytosol | 1.1.1.2, 1.1.1.21 | NP_bin_15_GM000018 | -
Beta glucosidase  cellobiose | Cellobiose + H2O => 2 D-Glucose | extracellular space | 3.2.1.21, 3.2.1.74 | NP_bin_15_GM001695 | -
Alpha N arabinofuranosidase | Alpha L Arabinan + 3 H2O => 3 L-Arabinose | extracellular space | - | NP_bin_15_GM000969 | -